1896969.0 (lanl/friendlyNets): Histidine metabolism
Organism: Alistipes sp. 56_sp_Nov_56_25
15 reactions and 13 genes.
The model file names no subsystems; reactions are grouped by the subsystem or pathway that their identifiers have in BiGG, VMH, KEGG or MetaCyc, so a group may be only a fragment of its pathway.

1. 5-Amino-2-oxopentanoate:2-oxoglutarate aminotransferase, EC 2.6.1.9
   2-Oxoglutarate + L-histidinol-phosphate <-> imidazole acetol-phosphate + L-Glutamate  (cytosol)
   Genes: OKY87374.1

2. 5-Formiminotetrahydrofolate:L-glutamate N-formiminotransferase, EC 2.1.2.5
   L-Glutamate + 5-Formiminotetrahydrofolate <-> Tetrahydrofolate + N-Formimino-L-glutamate  (cytosol)
   Genes: OKY83474.1 or OKY83474.1

3. 1-(5-phospho-D-ribosyl)-ATP:diphosphate phospho-alpha-D-ribosyl-transferase, EC 2.4.2.17
   ATP + PRPP -> Phosphoribosyl-ATP + PPi + H+  (cytosol)
   Genes: OKY87420.1

4. Phosphoribosyl-ATP pyrophosphohydrolase, EC 3.6.1.31
   H2O + Phosphoribosyl-ATP -> PPi + 2 H+ + Phosphoribosyl-AMP  (cytosol)
   Genes: OKY87369.1

5. 1-(5-phospho-D-ribosyl)-AMP 1,6-hydrolase, EC 3.5.4.19
   Phosphoribosyl-AMP + H2O <-> phosphoribosylformiminoaicar-phosphate  (cytosol)
   Genes: OKY87369.1

6. N-(5'-Phospho-D-ribosylformimino)-5-amino-1- (5''-phospho-D-ribosyl)-4-imidazolecarboxamide ketol-isomerase, EC 5.3.1.16
   H+ + phosphoribosylformiminoaicar-phosphate <-> phosphoribulosylformimino-AICAR-phosphate  (cytosol)
   Genes: OKY87371.1

7. Imidazole-glycerol-3-phosphate synthase, EC 2.4.2.-, 4.1.3.-, 4.3.2.10
   L-Glutamine + phosphoribulosylformimino-AICAR-phosphate -> D-erythro-imidazol-glycerol-phosphate + AICAR + L-Glutamate + 2 H+  (cytosol)
   Genes: OKY87372.1 or OKY87370.1

8. D-erythro-1-(Imidazol-4-yl)glycerol 3-phosphate hydro-lyase, EC 4.2.1.19
   D-erythro-imidazol-glycerol-phosphate -> H2O + imidazole acetol-phosphate  (cytosol)
   Genes: OKY87373.1

9. L-Histidinol-phosphate phosphohydrolase, EC 3.1.3.15
   H2O + L-histidinol-phosphate -> L-Histidinol + Phosphate  (cytosol)
   Genes: OKY87373.1

10. L-Histidinol:NAD+ oxidoreductase, EC 1.1.1.23
   NAD + L-Histidinol <-> L-Histidinal + NADH + H+  (cytosol)
   Genes: OKY87375.1

11. L-Histidinal:NAD+ oxidoreductase, EC 1.1.1.23
   H2O + NAD + L-Histidinal -> NADH + 2 H+ + L-Histidine  (cytosol)
   Genes: OKY87375.1

12. L-histidine ammonia-lyase (urocanate-forming), EC 4.3.1.3
   L-Histidine -> Urocanate + NH3  (cytosol)
   Genes: OKY83476.1

13. 4,5-Dihydro-4-oxo-5-imidazolepropanoate hydro-lyase, EC 4.2.1.49
   H+ + 4-Imidazolone-5-propanoate <-> H2O + Urocanate  (cytosol)
   Genes: OKY83475.1

14. 4-imidazolone-5-propanoate amidohydrolase, EC 3.5.2.7
   4-Imidazolone-5-propanoate + H2O + H+ -> N-Formimino-L-glutamate  (cytosol)
   Genes: OKY83477.1

15. Imidazole acetaldehyde:NAD+ oxidoreductase, EC 1.2.1.3
   Imidazole acetaldehyde + H2O + NAD -> 4-Imidazoleacetate + NADH + 2 H+  (cytosol)
   Genes: OKY87334.1

Genes: OKY87374.1, OKY83476.1, OKY87420.1, OKY87373.1, OKY87375.1, OKY87369.1, OKY87371.1, OKY83477.1, OKY87372.1, OKY87370.1, OKY87334.1, OKY83475.1, OKY83474.1